One subsystem of PlantCoreMetabolism v2.0.0 (cropsinsilico/tissue-specific-FBA-models), a genome-scale metabolic model of an organism or community that the file does not name: 3 reactions.

1. AMP-DEAMINASE-RXN:NIL, EC 3.5.4.6
   H2O + 0.7 H+ + AMP => 0.3 IMP + NH3 + 0.7 aIMP  (cytoplasm)

2. IMP-DEHYDROG-RXN:NIL, EC 1.1.1.205
   H2O + 0.7 aIMP + 0.3 IMP + NAD => 0.07 aXANTHOSINE-5-PHOSPHATE + 1.63 H+ + NADH + 0.93 XANTHOSINE-5-PHOSPHATE  (cytoplasm)

3. ADENOSINE-KINASE-RXN:Adenosine kinase, EC 2.7.1.20
   0.35 aATP + Adenosine + 0.65 ATP => 0.85 H+ + 0.5 aADP + 0.5 ADP + AMP  (cytoplasm)

Subsystem: salvagepathwaysofpurinenucleosidesII(plant)